Drug metabolism in Enterococcus faecalis 7430821 4
Subsystem of AGORA2 Enterococcus faecalis 7430821 4, a genome-scale metabolic model of Enterococcus faecalis 7430821 4, version 2.01. It holds 6 reactions and 7 genes.

1. Alkaline Phosphatase (Fostamatinib)
   O2 + R788 (Fostamatinib) -> CO2 + H+ + phosphate + R406  (cytosol)
   Genes: 1151208.3.2257.peg

2. Chloramphenicol Microbiota nitroreduction
   Chloramphenicol + H+ + NADPH <-> H2O + NADP+ + Nitrosochloramphenicol  (cytosol)
   Genes: 1151208.3.2638.peg

3. Clonazepam Microbiota nitroreduction
   Clonazepam + 3 H+ + 3 NADPH <-> 7-Aminoclonazepam + 2 H2O + 3 NADP+  (cytosol)
   Genes: 1151208.3.2638.peg

4. Cytidine Deaminase (Gemcitabine)
   Gemcitabine + H2O + H+ -> 2,2-Difluorodeoxyuridine + Ammonium  (cytosol)
   Genes: 1151208.3.2401.peg

5. Cytosine Deaminase (5-Fluorocytosine)
   5-Fluorocytosine + H2O + H+ -> 5-Fluorouracil + Ammonium  (cytosol)
   Genes: 1151208.3.1453.peg or 1151208.3.1454.peg or 1151208.3.2614.peg or 1151208.3.2626.peg

6. Nitrazepam Microbiota nitroreduction
   3 H+ + 3 NADPH + Nitrazepam, Benzalin, Neozepam <-> 7-Amino Nitrozepam + 2 H2O + 3 NADP+  (cytosol)
   Genes: 1151208.3.2638.peg

Genes: 1151208.3.2257.peg, 1151208.3.2638.peg, 1151208.3.2401.peg, 1151208.3.1453.peg, 1151208.3.1454.peg, 1151208.3.2614.peg, 1151208.3.2626.peg